One subsystem of Path2Models BMID000000142124, a genome-scale metabolic model of Chlamydia psittaci CP3: 14 reactions and 5 genes.
The model assigns no subsystems; reactions are grouped by the KEGG pathway of their KEGG reaction, so a group may be only a fragment of its pathway. Arrows are two-way because the pipeline did not curate directions.

1. 5,10-Methylenetetrahydrofolate:glycine hydroxymethyltransferase, EC 2.1.2.1
   (6R)-5,10-methylenetetrahydrofolate + H2O + glycine <-> L-serine + (6S)-5,6,7,8-tetrahydrofolate  (intracellular)
   Genes: B711_0260
   KEGG R00945

2. 5,6,7,8-tetrahydrofolate:NAD+ oxidoreductase, EC 1.5.1.3
   H(+) + NADH(2-) + dihydrofolate(2-) <-> (6S)-5,6,7,8-tetrahydrofolate + NAD(+)  (intracellular)
   Genes: B711_1140
   KEGG R00936

3. dihydrofolate:NAD+ oxidoreductase, EC 1.5.1.3
   H(+) + NADH(2-) + folate <-> dihydrofolate(2-) + NAD(+)  (intracellular)
   Genes: B711_1140
   KEGG R02235

4. 5,6,7,8-tetrahydrofolate:NADP+ oxidoreductase, EC 1.5.1.3
   H(+) + dihydrofolate(2-) + NADPH <-> NADP(+) + (6S)-5,6,7,8-tetrahydrofolate  (intracellular)
   Genes: B711_1140
   KEGG R00939

5. dihydrofolate:NADP+ oxidoreductase, EC 1.5.1.3
   H(+) + NADPH + folate <-> dihydrofolate(2-) + NADP(+)  (intracellular)
   Genes: B711_1140
   KEGG R02236

6. 5,10-methylenetetrahydrofolate:NADP+ oxidoreductase, EC 1.5.1.5
   (6R)-5,10-methylenetetrahydrofolate + NADP(+) <-> (6R)-5,10-methenyltetrahydrofolate + NADPH  (intracellular)
   Genes: B711_0521
   KEGG R01220

7. 5,10-Methenyltetrahydrofolate 5-hydrolase (decyclizing), EC 3.5.4.9, 6.3.4.3
   H2O + (6R)-5,10-methenyltetrahydrofolate <-> H(+) + 10-formyltetrahydrofolate(2-)  (intracellular)
   Genes: B711_0521
   KEGG R01655

8. 10-Formyltetrahydrofolate:L-methionyl-tRNA N-formyltransferase, EC 2.1.2.9
   (6S)-5,6,7,8-tetrahydrofolate + N-formylmethionyl-tRNA(fMet) <-> 10-formyltetrahydrofolate(2-) + Met-tRNA(Met)  (intracellular)
   Genes: B711_0110
   KEGG R03940

9. 5-Formyltetrahydrofolate cyclo-ligase (ADP-forming), EC 6.3.3.2
   H(+) + ATP + 5-Formyltetrahydrofolate <-> H(+) + (6R)-5,10-methenyltetrahydrofolate + ADP + phosphate  (intracellular)
   Genes: B711_1136
   KEGG R02301

10. 5,10-methylenetetrahydrofolate:NAD+ oxidoreductase, EC 1.5.1.15, 1.5.1.5
   (6R)-5,10-methylenetetrahydrofolate + NAD(+) <-> NADH(2-) + (6R)-5,10-methenyltetrahydrofolate  (intracellular)
   Genes: B711_0521
   KEGG R01218

11. 5,6,7,8-tetrahydrofolate:NAD+ oxidoreductase, EC 1.5.1.3
   2 H(+) + 2 NADH(2-) + folate <-> (6S)-5,6,7,8-tetrahydrofolate + 2 NAD(+)  (intracellular)
   Genes: B711_1140
   KEGG R00937

12. 5,6,7,8-tetrahydrofolate:NADP+ oxidoreductase, EC 1.5.1.3
   2 H(+) + 2 NADPH + folate <-> 2 NADP(+) + (6S)-5,6,7,8-tetrahydrofolate  (intracellular)
   Genes: B711_1140
   KEGG R00940

13. 5,10-Methylenetetrahydrofolate:D-alanine 2-hydroxymethyltransferase, EC 2.1.2.7
   D-alanine zwitterion + (6R)-5,10-methylenetetrahydrofolate + H2O <-> 2-methylserine zwitterion + (6S)-5,6,7,8-tetrahydrofolate  (intracellular)
   Genes: B711_0260
   KEGG R01225

14. S-aminomethyldihydrolipoylprotein:(6S)-tetrahydrofolate aminomethyltransferase (ammonia-forming), EC 2.1.2.10
   NH4(+) + dihydrolipoylprotein + (6R)-5,10-methylenetetrahydrofolate <-> (6S)-5,6,7,8-tetrahydrofolate + S(8)-aminomethyldihydrolipoylprotein  (intracellular)
   Genes: B711_0260
   KEGG R04125

Genes: B711_0260, B711_1140, B711_0521, B711_1136, B711_0110

Subsystem: One carbon pool by folate